# Cardiolipin Biosynthesis CL(a-13:0/i-22:0/i-24:0/i-20:0) (SMP0048796, PW049704)

Organism: Homo sapiens
Category: Disease

## Summary
Cardiolipin (CL) is an important component of the inner mitochondrial membrane where it constitutes about 20% of the total lipid composition. It is essential for the optimal function of numerous enzymes that are involved in mitochondrial energy metabolism. (Wikipedia) Cardiolipin biosynthesis occurs mainly in the mitochondria, but there also exists an alternative synthesis route for CDP-diacylglycerol that takes place in the endoplasmic reticulum. This second route may supplement this pathway. All membrane-localized enzymes are coloured dark green in the image. First, dihydroxyacetone phosphate (or glycerone phosphate) from glycolysis is used by the cytosolic enzyme glycerol-3-phosphate dehydrogenase [NAD(+)] to synthesize sn-glycerol 3-phosphate. Second, the mitochondrial outer membrane enzyme glycerol-3-phosphate acyltransferase esterifies an acyl-group to the sn-1 position of sn-glycerol 3-phosphate to form 1-acyl-sn-glycerol 3-phosphate (lysophosphatidic acid or LPA). Third, the enzyme 1-acyl-sn-glycerol-3-phosphate acyltransferase converts LPA into phosphatidic acid (PA or 1,2-diacyl-sn-glycerol 3-phosphate) by esterifying an acyl-group to the sn-2 position of the glycerol backbone. PA is then transferred to the inner mitochondrial membrane to continue cardiolipin synthesis. Fourth, magnesium-dependent phosphatidate cytidylyltransferase catalyzes the conversion of PA into CDP-diacylglycerol. Fifth, CDP-diacylglycerol--glycerol-3-phosphate 3-phosphatidyltransferase synthesizes phosphatidylglycerophosphate (PGP). Sixth, phosphatidylglycerophosphatase and protein-tyrosine phosphatase dephosphorylates PGP to form phosphatidylglycerol (PG). Last, cardiolipin synthase catalyzes the synthesis of cardiolipin by transferring a phosphatidyl group from a second CDP-diacylglycerol to PG. It requires a divalent metal cation cofactor. Newly synthesized cardiolipins undergo remodeling, a process carried out by the enzyme tafazzin. A mutated tafazzin gene disrupts this post-synthetic remodeling and causes Barth syndrome (BTHS), an X-linked human disease (PMID: 16973164). BTHS patients seem to lack acyl specificity and consequently, many potential cardiolipin species can exist (PMID: 16226238).

## Reactions
1. NADH + Dihydroxyacetone phosphate + Hydrogen Ion => NAD + Glycerol 3-phosphate; catalysed by Glycerol-3-phosphate dehydrogenase [NAD(+)], cytoplasmic (GPD1)
2. Anteisotridecanoyl-CoA + Glycerol 3-phosphate => Coenzyme A + LPA(a-13:0/0:0); catalysed by Glycerol-3-phosphate acyltransferase 1, mitochondrial (GPAM)
3. LPA(a-13:0/0:0) + Isodocosanoyl-CoA => Coenzyme A + PA(a-13:0/i-22:0); catalysed by 1-acyl-sn-glycerol-3-phosphate acyltransferase epsilon (AGPAT5)
4. Cytidine triphosphate + PA(a-13:0/i-22:0) => CDP-DG(a-13:0/i-22:0) + Pyrophosphate; catalysed by Phosphatidate cytidylyltransferase 2 (CDS2); EC 2.7.7.41
5. CDP-DG(a-13:0/i-22:0) + Glycerol 3-phosphate => PGP(a-13:0/i-22:0) + Cytidine monophosphate; catalysed by CDP-diacylglycerol--glycerol-3-phosphate 3-phosphatidyltransferase, mitochondrial (PGS1); EC 2.7.8.5
6. PGP(a-13:0/i-22:0) + Water => PG(a-13:0/i-22:0) + Phosphate; catalysed by Phosphatidylglycerophosphatase and protein-tyrosine phosphatase 1 (PTPMT1)
7. CDP-DG(i-24:0/i-20:0) + PG(a-13:0/i-22:0) => Cytidine monophosphate + CL(a-13:0/i-22:0/i-24:0/i-20:0); catalysed by Cardiolipin synthase (CRLS1)

## Linked pathways
Glycolysis via Dihydroxyacetone phosphate

## Proteins
Phosphatidate cytidylyltransferase 2 (CDS2, O95674); Cardiolipin synthase (CRLS1, Q9UJA2); CDP-diacylglycerol--glycerol-3-phosphate 3-phosphatidyltransferase, mitochondrial (PGS1, Q32NB8); Glycerol-3-phosphate acyltransferase 1, mitochondrial (GPAM, Q9HCL2); Glycerol-3-phosphate dehydrogenase [NAD(+)], cytoplasmic (GPD1, P21695); Phosphatidylglycerophosphatase and protein-tyrosine phosphatase 1 (PTPMT1, Q8WUK0); 1-acyl-sn-glycerol-3-phosphate acyltransferase epsilon (AGPAT5, Q9NUQ2)

## Metabolites
Anteisotridecanoyl-CoA; CDP-DG(a-13:0/i-22:0); CDP-DG(i-24:0/i-20:0); CL(a-13:0/i-22:0/i-24:0/i-20:0); Coenzyme A; Cytidine monophosphate; Cytidine triphosphate; Dihydroxyacetone phosphate; Glycerol 3-phosphate; Hydrogen Ion; Isodocosanoyl-CoA; LPA(a-13:0/0:0); NAD; NADH; PA(a-13:0/i-22:0); PG(a-13:0/i-22:0); PGP(a-13:0/i-22:0); Phosphate; Pyrophosphate; Water

## References
PMID 16678169, PMID 21173190, PMID 22409430, PMID 18238778, PMID 16460752, PMID 24549054, PMID 7772607, PMID 14702039, PMID 17974005